AGORA2 Blautia nov ERR1022426: Transport, extracellular (part 1 of 2)
Organism: Blautia nov ERR1022426
119 reactions and 127 genes.

1. Acetaldehyde Reversible Transport (ACALDt)
   Acetaldehyde [extracellular space] <=> Acetaldehyde [cytosol]

2. N-Acetyl-D-glucosamine transport via PEP:Pyr PTS (ACGApts), EC 2.7.1.69
   N-acetyl-D-glucosamine [extracellular space] + Phosphoenolpyruvate [cytosol] => N-acetyl-D-glucosamine 6-phosphate(2-) [cytosol] + Pyruvate [cytosol]
   Genes: (ERR1022426.contigs.RAST.CDS.3072 or ERR1022426.contigs.RAST.CDS.2535) and ERR1022426.contigs.RAST.CDS.2882 and unknown gene and ERR1022426.contigs.RAST.CDS.2882

3. acetate transporter (ACtr)
   Acetate [extracellular space] <=> Acetate [cytosol]

4. Adenosylcobalamin transport via ABC system (ADOCBLabc)
   Adenosylcobalamin [extracellular space] + ATP [cytosol] + Water [cytosol] => Adenosylcobalamin [cytosol] + ADP [cytosol] + proton [cytosol] + hydrogenphosphate [cytosol]
   Genes: ERR1022426.contigs.RAST.CDS.1363 and ERR1022426.contigs.RAST.CDS.1361 and ERR1022426.contigs.RAST.CDS.1362

5. L-alanyl-L-aspartate transport via ABC system (ALAASPabc)
   L-alanyl-L-aspartate [extracellular space] + ATP [cytosol] + Water [cytosol] => ADP [cytosol] + L-alanyl-L-aspartate [cytosol] + proton [cytosol] + hydrogenphosphate [cytosol]
   Genes: (ERR1022426.contigs.RAST.CDS.642 or ERR1022426.contigs.RAST.CDS.1503 or ERR1022426.contigs.RAST.CDS.2339) or (ERR1022426.contigs.RAST.CDS.1501 or ERR1022426.contigs.RAST.CDS.2346) or (ERR1022426.contigs.RAST.CDS.2344 or ERR1022426.contigs.RAST.CDS.641 or ERR1022426.contigs.RAST.CDS.1502 or ERR1022426.contigs.RAST.CDS.2340) or (ERR1022426.contigs.RAST.CDS.2341 or ERR1022426.contigs.RAST.CDS.1499 or ERR1022426.contigs.RAST.CDS.1603 or ERR1022426.contigs.RAST.CDS.2345)

6. L-alanyl-L-glutamine transport via ABC system (ALAGLNabc)
   L-alanyl-L-glutamine [extracellular space] + ATP [cytosol] + Water [cytosol] => ADP [cytosol] + L-alanyl-L-glutamine [cytosol] + proton [cytosol] + hydrogenphosphate [cytosol]
   Genes: (ERR1022426.contigs.RAST.CDS.2339 or ERR1022426.contigs.RAST.CDS.1503 or ERR1022426.contigs.RAST.CDS.642) or (ERR1022426.contigs.RAST.CDS.1501 or ERR1022426.contigs.RAST.CDS.2346) or (ERR1022426.contigs.RAST.CDS.2344 or ERR1022426.contigs.RAST.CDS.2340 or ERR1022426.contigs.RAST.CDS.641 or ERR1022426.contigs.RAST.CDS.1502) or (ERR1022426.contigs.RAST.CDS.2341 or ERR1022426.contigs.RAST.CDS.1603 or ERR1022426.contigs.RAST.CDS.1499 or ERR1022426.contigs.RAST.CDS.2345)

7. L-alanyl-L-glutamate transport via ABC system (ALAGLUabc)
   L-alanyl-L-glutamate [extracellular space] + ATP [cytosol] + Water [cytosol] => ADP [cytosol] + L-alanyl-L-glutamate [cytosol] + proton [cytosol] + hydrogenphosphate [cytosol]
   Genes: (ERR1022426.contigs.RAST.CDS.2339 or ERR1022426.contigs.RAST.CDS.1503 or ERR1022426.contigs.RAST.CDS.642) or (ERR1022426.contigs.RAST.CDS.1501 or ERR1022426.contigs.RAST.CDS.2346) or (ERR1022426.contigs.RAST.CDS.2344 or ERR1022426.contigs.RAST.CDS.2340 or ERR1022426.contigs.RAST.CDS.1502 or ERR1022426.contigs.RAST.CDS.641) or (ERR1022426.contigs.RAST.CDS.1603 or ERR1022426.contigs.RAST.CDS.2341 or ERR1022426.contigs.RAST.CDS.1499 or ERR1022426.contigs.RAST.CDS.2345)

8. L-alanylglycine transport via ABC system (ALAGLYabc)
   L-alanylglycine [extracellular space] + ATP [cytosol] + Water [cytosol] => ADP [cytosol] + L-alanylglycine [cytosol] + proton [cytosol] + hydrogenphosphate [cytosol]
   Genes: (ERR1022426.contigs.RAST.CDS.2339 or ERR1022426.contigs.RAST.CDS.1503 or ERR1022426.contigs.RAST.CDS.642) or (ERR1022426.contigs.RAST.CDS.2346 or ERR1022426.contigs.RAST.CDS.1501) or (ERR1022426.contigs.RAST.CDS.2344 or ERR1022426.contigs.RAST.CDS.2340 or ERR1022426.contigs.RAST.CDS.1502 or ERR1022426.contigs.RAST.CDS.641) or (ERR1022426.contigs.RAST.CDS.1499 or ERR1022426.contigs.RAST.CDS.2341 or ERR1022426.contigs.RAST.CDS.1603 or ERR1022426.contigs.RAST.CDS.2345)

9. L-alanyl-L-histidine transport via ABC system (ALAHISabc)
   L-alanyl-L-histidine [extracellular space] + ATP [cytosol] + Water [cytosol] => ADP [cytosol] + L-alanyl-L-histidine [cytosol] + proton [cytosol] + hydrogenphosphate [cytosol]
   Genes: (ERR1022426.contigs.RAST.CDS.2339 or ERR1022426.contigs.RAST.CDS.1503 or ERR1022426.contigs.RAST.CDS.642) or (ERR1022426.contigs.RAST.CDS.2346 or ERR1022426.contigs.RAST.CDS.1501) or (ERR1022426.contigs.RAST.CDS.2340 or ERR1022426.contigs.RAST.CDS.1502 or ERR1022426.contigs.RAST.CDS.641 or ERR1022426.contigs.RAST.CDS.2344) or (ERR1022426.contigs.RAST.CDS.1603 or ERR1022426.contigs.RAST.CDS.2341 or ERR1022426.contigs.RAST.CDS.1499 or ERR1022426.contigs.RAST.CDS.2345)

10. L-alanyl-L-leucine transport via ABC system (ALALEUabc)
   L-alanyl-L-leucine [extracellular space] + ATP [cytosol] + Water [cytosol] => ADP [cytosol] + L-alanyl-L-leucine [cytosol] + proton [cytosol] + hydrogenphosphate [cytosol]
   Genes: (ERR1022426.contigs.RAST.CDS.642 or ERR1022426.contigs.RAST.CDS.1503 or ERR1022426.contigs.RAST.CDS.2339) or (ERR1022426.contigs.RAST.CDS.1501 or ERR1022426.contigs.RAST.CDS.2346) or (ERR1022426.contigs.RAST.CDS.2340 or ERR1022426.contigs.RAST.CDS.1502 or ERR1022426.contigs.RAST.CDS.641 or ERR1022426.contigs.RAST.CDS.2344) or (ERR1022426.contigs.RAST.CDS.2345 or ERR1022426.contigs.RAST.CDS.1499 or ERR1022426.contigs.RAST.CDS.2341 or ERR1022426.contigs.RAST.CDS.1603)

11. L-alanyl-L-threonine transport via ABC system (ALATHRabc)
   L-alanyl-L-threonine [extracellular space] + ATP [cytosol] + Water [cytosol] => ADP [cytosol] + L-alanyl-L-threonine [cytosol] + proton [cytosol] + hydrogenphosphate [cytosol]
   Genes: (ERR1022426.contigs.RAST.CDS.2339 or ERR1022426.contigs.RAST.CDS.1503 or ERR1022426.contigs.RAST.CDS.642) or (ERR1022426.contigs.RAST.CDS.1501 or ERR1022426.contigs.RAST.CDS.2346) or (ERR1022426.contigs.RAST.CDS.2344 or ERR1022426.contigs.RAST.CDS.2340 or ERR1022426.contigs.RAST.CDS.1502 or ERR1022426.contigs.RAST.CDS.641) or (ERR1022426.contigs.RAST.CDS.2341 or ERR1022426.contigs.RAST.CDS.1499 or ERR1022426.contigs.RAST.CDS.1603 or ERR1022426.contigs.RAST.CDS.2345)

12. L-alanine transport in via proton symport (ALAt2)
   L-alanine [extracellular space] + proton [extracellular space] => L-alanine [cytosol] + proton [cytosol]
   Genes: ERR1022426.contigs.RAST.CDS.3012

13. Alanine-Sodium symporter (ALAt4r)
   L-alanine [extracellular space] + Sodium [extracellular space] <=> L-alanine [cytosol] + Sodium [cytosol]
   Genes: ERR1022426.contigs.RAST.CDS.2432

14. Allatoin transport in via proton symport (ALLTNt2r)
   Allantoin [extracellular space] + proton [extracellular space] <=> Allantoin [cytosol] + proton [cytosol]
   Genes: ERR1022426.contigs.RAST.CDS.2780

15. arbutin transport via PEP:Pyr PTS (ARBTpts)
   Arbutin [extracellular space] + Phosphoenolpyruvate [cytosol] => Arbutin 6-phosphate [cytosol] + Pyruvate [cytosol]
   Genes: (ERR1022426.contigs.RAST.CDS.2535 or ERR1022426.contigs.RAST.CDS.3072) and ERR1022426.contigs.RAST.CDS.2883 and ERR1022426.contigs.RAST.CDS.2883 and ERR1022426.contigs.RAST.CDS.2883 and unknown gene

16. L-arabinose transport via ABC system (ARBabc), EC 3.6.3.17
   L-arabinose [extracellular space] + ATP [cytosol] + Water [cytosol] => ADP [cytosol] + L-arabinose [cytosol] + proton [cytosol] + hydrogenphosphate [cytosol]
   Genes: ((ERR1022426.contigs.RAST.CDS.3513 or ERR1022426.contigs.RAST.CDS.2216 or ERR1022426.contigs.RAST.CDS.2770 or ERR1022426.contigs.RAST.CDS.971) and (ERR1022426.contigs.RAST.CDS.2769 or ERR1022426.contigs.RAST.CDS.1824 or ERR1022426.contigs.RAST.CDS.2217 or ERR1022426.contigs.RAST.CDS.972) and (ERR1022426.contigs.RAST.CDS.973 or ERR1022426.contigs.RAST.CDS.2768)) or ERR1022426.contigs.RAST.CDS.3446 or ERR1022426.contigs.RAST.CDS.3628 or ERR1022426.contigs.RAST.CDS.3629 or (ERR1022426.contigs.RAST.CDS.3630 or ERR1022426.contigs.RAST.CDS.787)

17. Biotin transport via ABC system (BTNabc)
   ATP [cytosol] + Biotin [extracellular space] + Water [cytosol] => ADP [cytosol] + Biotin [cytosol] + proton [cytosol] + hydrogenphosphate [cytosol]
   Genes: ERR1022426.contigs.RAST.CDS.3666 or ERR1022426.contigs.RAST.CDS.1889

18. Calcium transport via proton antiport, irreversible (CAt4i)
   calcium(2+) [extracellular space] + proton [cytosol] => calcium(2+) [cytosol] + proton [extracellular space]

19. Cob(1)alamin transport via ABC system (CBL1abc), EC 3.6.3.33
   ATP [cytosol] + Cob(I)alamin [extracellular space] + Water [cytosol] => ADP [cytosol] + Cob(I)alamin [cytosol] + proton [cytosol] + hydrogenphosphate [cytosol]
   Genes: ERR1022426.contigs.RAST.CDS.1361 and ERR1022426.contigs.RAST.CDS.1363 and ERR1022426.contigs.RAST.CDS.1362 and unknown gene

20. Cob(II)alamin transport via ABC system (CBL2abc)
   ATP [cytosol] + Cob(II)alamin [extracellular space] + Water [cytosol] => ADP [cytosol] + Cob(II)alamin [cytosol] + proton [cytosol] + hydrogenphosphate [cytosol]
   Genes: ERR1022426.contigs.RAST.CDS.1363 and ERR1022426.contigs.RAST.CDS.1361 and ERR1022426.contigs.RAST.CDS.1362

21. cadmium transport out via ABC system (CD2abc1), EC 3.6.3.3, 3.6.3.46
   ATP [cytosol] + Cadmium [cytosol] + Water [cytosol] => ADP [cytosol] + Cadmium [extracellular space] + proton [cytosol] + hydrogenphosphate [cytosol]
   Genes: ERR1022426.contigs.RAST.CDS.1964 or ERR1022426.contigs.RAST.CDS.3449 or ERR1022426.contigs.RAST.CDS.1780 or ERR1022426.contigs.RAST.CDS.3306 or ERR1022426.contigs.RAST.CDS.3308

22. L-cysteinylglycine transport via ABC system (CGLYabc)
   ATP [cytosol] + L-cysteinylglycine [extracellular space] + Water [cytosol] => ADP [cytosol] + L-cysteinylglycine [cytosol] + proton [cytosol] + hydrogenphosphate [cytosol]
   Genes: (ERR1022426.contigs.RAST.CDS.2339 or ERR1022426.contigs.RAST.CDS.1503 or ERR1022426.contigs.RAST.CDS.642) or (ERR1022426.contigs.RAST.CDS.1501 or ERR1022426.contigs.RAST.CDS.2346) or (ERR1022426.contigs.RAST.CDS.2340 or ERR1022426.contigs.RAST.CDS.1502 or ERR1022426.contigs.RAST.CDS.641 or ERR1022426.contigs.RAST.CDS.2344) or (ERR1022426.contigs.RAST.CDS.2345 or ERR1022426.contigs.RAST.CDS.2341 or ERR1022426.contigs.RAST.CDS.1603 or ERR1022426.contigs.RAST.CDS.1499)

23. CO2 Transporter via Diffusion (CO2t)
   Carbon dioxide [extracellular space] <=> Carbon dioxide [cytosol]

24. cobalt transport in/out via permease (no H+) (COBALTt5)
   Co2+ [cytosol] <=> Co2+ [extracellular space]
   Genes: ERR1022426.contigs.RAST.CDS.3167

25. cytosine transport inout via proton symporter (CSNt6)
   cytosine [extracellular space] + proton [extracellular space] <=> cytosine [cytosol] + proton [cytosol]
   Genes: ERR1022426.contigs.RAST.CDS.2780

26. D-Alanine Transport via Proton Symport (DALAt2r)
   D-alanine [extracellular space] + proton [extracellular space] <=> D-alanine [cytosol] + proton [cytosol]
   Genes: ERR1022426.contigs.RAST.CDS.3012

27. M-diaminopimelic acid ABC transport (DAPabc)
   meso-2,6-Diaminoheptanedioate [extracellular space] + ATP [cytosol] + Water [cytosol] => meso-2,6-Diaminoheptanedioate [cytosol] + ADP [cytosol] + proton [cytosol] + hydrogenphosphate [cytosol]

28. Dextrin uptake via ABC transporter (DEXTRINabc)
   ATP [cytosol] + Dextrin [extracellular space] + Water [cytosol] => ADP [cytosol] + Dextrin [cytosol] + proton [cytosol] + hydrogenphosphate [cytosol]

29. Deoxyribose transport via ABC system (DRIBabc)
   ATP [cytosol] + 2-deoxy-D-ribose [extracellular space] + Water [cytosol] => ADP [cytosol] + 2-deoxy-D-ribose [cytosol] + proton [cytosol] + hydrogenphosphate [cytosol]
   Genes: (ERR1022426.contigs.RAST.CDS.3715 or ERR1022426.contigs.RAST.CDS.3723) and ERR1022426.contigs.RAST.CDS.3716 and unknown genes

30. D-Lactate Transport via Proton Symport (D_LACt2)
   proton [extracellular space] + D-lactate [extracellular space] <=> proton [cytosol] + D-lactate [cytosol]

31. ethanol reversible transport via proton symport (ETOHt2r)
   Ethanol [extracellular space] + proton [extracellular space] <=> Ethanol [cytosol] + proton [cytosol]

32. iron (II) transport via ABC system (FE2abc)
   ATP [cytosol] + Fe2+ [extracellular space] + Water [cytosol] => ADP [cytosol] + Fe2+ [cytosol] + proton [cytosol] + hydrogenphosphate [cytosol]
   Genes: ERR1022426.contigs.RAST.CDS.3313 or ERR1022426.contigs.RAST.CDS.1698 or ERR1022426.contigs.RAST.CDS.1389

33. iron (III) transport via ABC system (FE3abc), EC 3.6.3.30
   ATP [cytosol] + Fe3+ [extracellular space] + Water [cytosol] => ADP [cytosol] + Fe3+ [cytosol] + proton [cytosol] + hydrogenphosphate [cytosol]

34. Folate Transport via Proton Symport (FOLt)
   Folate [extracellular space] + proton [extracellular space] <=> Folate [cytosol] + proton [cytosol]

35. formate transport via diffusion (FORt)
   Formate [extracellular space] <=> Formate [cytosol]

36. D-fructose transport via PEP:Pyr PTS (FRUpts)
   D-Fructose [extracellular space] + Phosphoenolpyruvate [cytosol] => D-Fructose 1-phosphate [cytosol] + Pyruvate [cytosol]
   Genes: (ERR1022426.contigs.RAST.CDS.2789 or ERR1022426.contigs.RAST.CDS.2790 or ERR1022426.contigs.RAST.CDS.2791) and (ERR1022426.contigs.RAST.CDS.3072 or ERR1022426.contigs.RAST.CDS.2535) and (ERR1022426.contigs.RAST.CDS.2790 or ERR1022426.contigs.RAST.CDS.2791 or ERR1022426.contigs.RAST.CDS.2789) and (ERR1022426.contigs.RAST.CDS.2791 or ERR1022426.contigs.RAST.CDS.2790 or ERR1022426.contigs.RAST.CDS.2789) and unknown gene

37. fumarate irreversible transport via symport (FUMt2)
   Fumarate [extracellular space] + proton [extracellular space] => Fumarate [cytosol] + proton [cytosol]

38. Galactitol transport via PEP:Pyr PTS (GALTpts)
   galactitol [extracellular space] + Phosphoenolpyruvate [cytosol] => Galactitol 1-phosphate [cytosol] + Pyruvate [cytosol]
   Genes: (ERR1022426.contigs.RAST.CDS.2535 or ERR1022426.contigs.RAST.CDS.3072) and unknown genes

39. D-galactose transport via ABC system (GALabc), EC 3.6.3.17
   ATP [cytosol] + D-Galactose [extracellular space] + Water [cytosol] => ADP [cytosol] + D-Galactose [cytosol] + proton [cytosol] + hydrogenphosphate [cytosol]

40. D-glucosamine transport via PEP:Pyr PTS (GAMpts)
   D-Glucosamine [extracellular space] + Phosphoenolpyruvate [cytosol] => D-Glucosamine 6-phosphate [cytosol] + Pyruvate [cytosol]
   Genes: unknown gene and (ERR1022426.contigs.RAST.CDS.2535 or ERR1022426.contigs.RAST.CDS.3072)

41. D-glucose transport via ABC system (GLCabc), EC 3.6.3.17
   ATP [cytosol] + D-glucose [extracellular space] + Water [cytosol] => ADP [cytosol] + D-glucose [cytosol] + proton [cytosol] + hydrogenphosphate [cytosol]
   Genes: ((ERR1022426.contigs.RAST.CDS.2770 or ERR1022426.contigs.RAST.CDS.2216 or ERR1022426.contigs.RAST.CDS.3513 or ERR1022426.contigs.RAST.CDS.971) and (ERR1022426.contigs.RAST.CDS.973 or ERR1022426.contigs.RAST.CDS.2768) and (ERR1022426.contigs.RAST.CDS.2217 or ERR1022426.contigs.RAST.CDS.1824 or ERR1022426.contigs.RAST.CDS.2769 or ERR1022426.contigs.RAST.CDS.972)) or ERR1022426.contigs.RAST.CDS.3446

42. D-glucose transport via PEP:Pyr PTS (GLCpts)
   D-glucose [extracellular space] + Phosphoenolpyruvate [cytosol] => D-Glucose 6-phosphate [cytosol] + Pyruvate [cytosol]
   Genes: unknown genes and (ERR1022426.contigs.RAST.CDS.3072 or ERR1022426.contigs.RAST.CDS.2535)) or (ERR1022426.contigs.RAST.CDS.1427 and ERR1022426.contigs.RAST.CDS.1427)

43. L-glutamate transport via ABC system (GLUabc), EC 3.6.3.21
   ATP [cytosol] + L-glutamate [extracellular space] + Water [cytosol] => ADP [cytosol] + L-glutamate [cytosol] + proton [cytosol] + hydrogenphosphate [cytosol]
   Genes: ERR1022426.contigs.RAST.CDS.3505

44. L-glutamate transport via proton symport, reversible (GLUt2r)
   L-glutamate [extracellular space] + proton [extracellular space] <=> L-glutamate [cytosol] + proton [cytosol]
   Genes: ERR1022426.contigs.RAST.CDS.3688 or ERR1022426.contigs.RAST.CDS.2199 or ERR1022426.contigs.RAST.CDS.1435

45. Glycyl-L-asparagine transport via ABC system (GLYASNabc)
   ATP [cytosol] + Glycyl-L-asparagine [extracellular space] + Water [cytosol] => ADP [cytosol] + Glycyl-L-asparagine [cytosol] + proton [cytosol] + hydrogenphosphate [cytosol]
   Genes: (ERR1022426.contigs.RAST.CDS.1503 or ERR1022426.contigs.RAST.CDS.2339 or ERR1022426.contigs.RAST.CDS.642) or (ERR1022426.contigs.RAST.CDS.1501 or ERR1022426.contigs.RAST.CDS.2346) or (ERR1022426.contigs.RAST.CDS.2340 or ERR1022426.contigs.RAST.CDS.1502 or ERR1022426.contigs.RAST.CDS.641 or ERR1022426.contigs.RAST.CDS.2344) or (ERR1022426.contigs.RAST.CDS.1603 or ERR1022426.contigs.RAST.CDS.2341 or ERR1022426.contigs.RAST.CDS.1499 or ERR1022426.contigs.RAST.CDS.2345)

46. Glycyl-L-aspartate transport via ABC system (GLYASPabc)
   ATP [cytosol] + Glycyl-L-aspartate [extracellular space] + Water [cytosol] => ADP [cytosol] + Glycyl-L-aspartate [cytosol] + proton [cytosol] + hydrogenphosphate [cytosol]
   Genes: (ERR1022426.contigs.RAST.CDS.2339 or ERR1022426.contigs.RAST.CDS.1503 or ERR1022426.contigs.RAST.CDS.642) or (ERR1022426.contigs.RAST.CDS.2346 or ERR1022426.contigs.RAST.CDS.1501) or (ERR1022426.contigs.RAST.CDS.2344 or ERR1022426.contigs.RAST.CDS.1502 or ERR1022426.contigs.RAST.CDS.641 or ERR1022426.contigs.RAST.CDS.2340) or (ERR1022426.contigs.RAST.CDS.2345 or ERR1022426.contigs.RAST.CDS.2341 or ERR1022426.contigs.RAST.CDS.1603 or ERR1022426.contigs.RAST.CDS.1499)

47. sn-Glycerol 3-phosphate transport via ABC system (GLYC3Pabc), EC 3.6.3.20
   ATP [cytosol] + Glycerol 3-phosphate [extracellular space] + Water [cytosol] => ADP [cytosol] + Glycerol 3-phosphate [cytosol] + proton [cytosol] + hydrogenphosphate [cytosol]
   Genes: (ERR1022426.contigs.RAST.CDS.2517 or ERR1022426.contigs.RAST.CDS.3374) or ERR1022426.contigs.RAST.CDS.2519 or (ERR1022426.contigs.RAST.CDS.3372 or ERR1022426.contigs.RAST.CDS.2520)

48. Gly-Cys ABC transporter (GLYCYSabc)
   ATP [cytosol] + Gly-Cys [extracellular space] + Water [cytosol] => ADP [cytosol] + Gly-Cys [cytosol] + proton [cytosol] + hydrogenphosphate [cytosol]
   Genes: (ERR1022426.contigs.RAST.CDS.642 or ERR1022426.contigs.RAST.CDS.1503 or ERR1022426.contigs.RAST.CDS.2339) or (ERR1022426.contigs.RAST.CDS.2346 or ERR1022426.contigs.RAST.CDS.1501) or (ERR1022426.contigs.RAST.CDS.2344 or ERR1022426.contigs.RAST.CDS.2340 or ERR1022426.contigs.RAST.CDS.641 or ERR1022426.contigs.RAST.CDS.1502) or (ERR1022426.contigs.RAST.CDS.2345 or ERR1022426.contigs.RAST.CDS.1603 or ERR1022426.contigs.RAST.CDS.2341 or ERR1022426.contigs.RAST.CDS.1499)

49. Glycyl-L-glutamine transport via ABC system (GLYGLNabc)
   ATP [cytosol] + Glycyl-L-glutamine [extracellular space] + Water [cytosol] => ADP [cytosol] + Glycyl-L-glutamine [cytosol] + proton [cytosol] + hydrogenphosphate [cytosol]
   Genes: (ERR1022426.contigs.RAST.CDS.642 or ERR1022426.contigs.RAST.CDS.2339 or ERR1022426.contigs.RAST.CDS.1503) or (ERR1022426.contigs.RAST.CDS.2346 or ERR1022426.contigs.RAST.CDS.1501) or (ERR1022426.contigs.RAST.CDS.641 or ERR1022426.contigs.RAST.CDS.1502 or ERR1022426.contigs.RAST.CDS.2340 or ERR1022426.contigs.RAST.CDS.2344) or (ERR1022426.contigs.RAST.CDS.2345 or ERR1022426.contigs.RAST.CDS.2341 or ERR1022426.contigs.RAST.CDS.1499 or ERR1022426.contigs.RAST.CDS.1603)

50. Glycyl-L-glutamate transport via ABC system (GLYGLUabc)
   ATP [cytosol] + Glycyl-L-glutamate [extracellular space] + Water [cytosol] => ADP [cytosol] + Glycyl-L-glutamate [cytosol] + proton [cytosol] + hydrogenphosphate [cytosol]
   Genes: (ERR1022426.contigs.RAST.CDS.642 or ERR1022426.contigs.RAST.CDS.2339 or ERR1022426.contigs.RAST.CDS.1503) or (ERR1022426.contigs.RAST.CDS.2346 or ERR1022426.contigs.RAST.CDS.1501) or (ERR1022426.contigs.RAST.CDS.641 or ERR1022426.contigs.RAST.CDS.1502 or ERR1022426.contigs.RAST.CDS.2340 or ERR1022426.contigs.RAST.CDS.2344) or (ERR1022426.contigs.RAST.CDS.2345 or ERR1022426.contigs.RAST.CDS.2341 or ERR1022426.contigs.RAST.CDS.1499 or ERR1022426.contigs.RAST.CDS.1603)

51. Transport of Glycylleucine by the Apical Pept1 Amino Acid Transporters (GLYLEUPEPT1tc)
   Glycylleucine [extracellular space] + proton [extracellular space] => Glycylleucine [cytosol] + proton [cytosol]
   Genes: (ERR1022426.contigs.RAST.CDS.642 or ERR1022426.contigs.RAST.CDS.2339 or ERR1022426.contigs.RAST.CDS.1503) or (ERR1022426.contigs.RAST.CDS.1501 or ERR1022426.contigs.RAST.CDS.2346) or (ERR1022426.contigs.RAST.CDS.641 or ERR1022426.contigs.RAST.CDS.1502 or ERR1022426.contigs.RAST.CDS.2340 or ERR1022426.contigs.RAST.CDS.2344) or (ERR1022426.contigs.RAST.CDS.2341 or ERR1022426.contigs.RAST.CDS.1603 or ERR1022426.contigs.RAST.CDS.1499 or ERR1022426.contigs.RAST.CDS.2345)

52. Glycyl-L-methionine transport via ABC system (GLYMETabc)
   ATP [cytosol] + Glycyl-L-methionine [extracellular space] + Water [cytosol] => ADP [cytosol] + Glycyl-L-methionine [cytosol] + proton [cytosol] + hydrogenphosphate [cytosol]
   Genes: (ERR1022426.contigs.RAST.CDS.642 or ERR1022426.contigs.RAST.CDS.2339 or ERR1022426.contigs.RAST.CDS.1503) or (ERR1022426.contigs.RAST.CDS.2346 or ERR1022426.contigs.RAST.CDS.1501) or (ERR1022426.contigs.RAST.CDS.1502 or ERR1022426.contigs.RAST.CDS.641 or ERR1022426.contigs.RAST.CDS.2340 or ERR1022426.contigs.RAST.CDS.2344) or (ERR1022426.contigs.RAST.CDS.2341 or ERR1022426.contigs.RAST.CDS.1499 or ERR1022426.contigs.RAST.CDS.1603 or ERR1022426.contigs.RAST.CDS.2345)